Model Exported from COBRA Toolbox (hongzhonglu/yeast_GEM_multi_omics_analysis): Folate biosynthesis
Organism: Saccharomyces cerevisiae S288C
9 reactions and 7 genes.

1. 4-amino-4-deoxychorismate synthase
   chorismate + L-glutamine -> 4-amino-4-deoxychorismate + L-glutamate  (cytoplasm)
   Genes: ABZ1

2. 4-aminobenzoate synthase
   4-amino-4-deoxychorismate -> 4-aminobenzoate + H+ + pyruvate  (cytoplasm)
   Genes: ABZ2

3. dihydrofolate synthase
   7,8-dihydropteroate + ATP + L-glutamate -> ADP + dihydrofolic acid + H+ + phosphate  (cytoplasm)
   Genes: FOL3
   Note: MetaNetX ID curated (PR #220)

4. dihydrofolate reductase
   dihydrofolic acid + H+ + NADPH -> NADP(+) + THF  (cytoplasm)
   Genes: DFR1

5. dihydroneopterin aldolase
   7,8-dihydroneopterin -> 2-amino-6-(hydroxymethyl)-7,8-dihydropteridin-4-ol + glycolaldehyde  (cytoplasm)
   Genes: FOL1

6. dihydropteroate synthase
   2-amino-6-(hydroxymethyl)-7,8-dihydropteridin-4-ol + 4-aminobenzoate -> 7,8-dihydropteroate + H2O  (cytoplasm)
   Genes: FOL1
   Note: MetaNetX ID curated (PR #220)

7. GTP cyclohydrolase I
   GTP + H2O -> 7,8-dihydroneopterin 3'-triphosphate + formate + H+  (cytoplasm)
   Genes: FOL2

8. dihydroneopterin triphosphate pyrophosphatase
   7,8-dihydroneopterin 3'-triphosphate + H2O -> 7,8-dihydroneopterin 3'-phosphate + diphosphate + H+  (cytoplasm)

9. dihydroneopterin monophosphate dephosphorylase
   7,8-dihydroneopterin 3'-phosphate + H2O -> 7,8-dihydroneopterin + phosphate  (cytoplasm)
   Genes: GET3
   Note: MetaNetX ID curated (PR #220)

Genes: ABZ1, ABZ2, DFR1, FOL3, FOL1, GET3, FOL2